Pathway: 2-Oxocarboxylic acid metabolism - Marivivens sp. JLT3646
KEGG pathway don01210
Organism: Marivivens sp. JLT3646 (Prokaryotes > Bacteria > Alphaproteobacteria > Marivivens)
The steps and any description are KEGG's general ones. This genome's genes are matched to them by orthology.
Class: Pathway map

[Valine/isoleucine biosynthesis, pyruvate => valine / 2-oxobutanoate => isoleucine (module M00019, complete in this genome)]
Step 1: Pyruvate => (S)-2-Acetolactate. (S)-2-Acetolactate + CO2 <=> 2 Pyruvate (R00226, EC 2.2.1.6). Catalysed by acetolactate synthase I/II/III large subunit: BSK21_05260; acetolactate synthase I/III small subunit: BSK21_05255.
Step 2: (S)-2-Acetolactate <=> 3-Hydroxy-3-methyl-2-oxobutanoic acid (R05071, EC 1.1.1.86). Catalysed by ketol-acid reductoisomerase: BSK21_09780.
Step 3: 3-Hydroxy-3-methyl-2-oxobutanoic acid => (R)-2,3-Dihydroxy-3-methylbutanoate. (R)-2,3-Dihydroxy-3-methylbutanoate + NADP+ <=> 3-Hydroxy-3-methyl-2-oxobutanoic acid + NADPH + H+ (R04440, EC 1.1.1.86). Catalysed by ketol-acid reductoisomerase: BSK21_09780.
* Alternative to steps 2-3: (S)-2-Acetolactate => (R)-2,3-Dihydroxy-3-methylbutanoate. (R)-2,3-Dihydroxy-3-methylbutanoate + NADP+ <=> (S)-2-Acetolactate + NADPH + H+ (R04439, EC 1.1.1.86). Catalysed by ketol-acid reductoisomerase: BSK21_09780.
Step 4: (R)-2,3-Dihydroxy-3-methylbutanoate => 3-Methyl-2-oxobutanoic acid. (R)-2,3-Dihydroxy-3-methylbutanoate <=> 3-Methyl-2-oxobutanoic acid + H2O (R04441, EC 4.2.1.9). Catalysed by dihydroxy-acid dehydratase: BSK21_01730.
Step 5: 3-Methyl-2-oxobutanoic acid <=> L-Valine. L-Valine + 2-Oxoglutarate <=> 3-Methyl-2-oxobutanoic acid + L-Glutamate (R01214, EC 2.6.1.42). Catalysed by branched-chain amino acid aminotransferase: BSK21_13675, BSK21_14110.
Step 6: New starting compound: 2-Oxobutanoate => (S)-2-Aceto-2-hydroxybutanoate. Pyruvate + 2-Oxobutanoate <=> (S)-2-Aceto-2-hydroxybutanoate + CO2 (R08648, EC 2.2.1.6). Catalysed by acetolactate synthase I/II/III large subunit: BSK21_05260; acetolactate synthase I/III small subunit: BSK21_05255.
Step 7: (S)-2-Aceto-2-hydroxybutanoate <=> (R)-3-Hydroxy-3-methyl-2-oxopentanoate (R05069, EC 1.1.1.86). Catalysed by ketol-acid reductoisomerase: BSK21_09780.
Step 8: (R)-3-Hydroxy-3-methyl-2-oxopentanoate => (R)-2,3-Dihydroxy-3-methylpentanoate. (R)-2,3-Dihydroxy-3-methylpentanoate + NADP+ <=> (R)-3-Hydroxy-3-methyl-2-oxopentanoate + NADPH + H+ (R05068, EC 1.1.1.86). Catalysed by ketol-acid reductoisomerase: BSK21_09780.
Step 9: (R)-2,3-Dihydroxy-3-methylpentanoate => (S)-3-Methyl-2-oxopentanoic acid. (R)-2,3-Dihydroxy-3-methylpentanoate <=> (S)-3-Methyl-2-oxopentanoic acid + H2O (R05070, EC 4.2.1.9). Catalysed by dihydroxy-acid dehydratase: BSK21_01730.
Step 10: (S)-3-Methyl-2-oxopentanoic acid <=> L-Isoleucine. L-Isoleucine + 2-Oxoglutarate <=> (S)-3-Methyl-2-oxopentanoic acid + L-Glutamate (R02199, EC 2.6.1.42). Catalysed by branched-chain amino acid aminotransferase: BSK21_13675, BSK21_14110.

[Citrate cycle, first carbon oxidation, oxaloacetate => 2-oxoglutarate (module M00010, complete in this genome)]
Step 1: Oxaloacetate + Acetyl-CoA => Citrate. Citrate + CoA <=> Acetyl-CoA + H2O + Oxaloacetate (R00351, EC 2.3.3.1). Catalysed by citrate synthase: BSK21_07505.
Step 2: Citrate => Isocitrate. Citrate <=> cis-Aconitate + H2O (R01325, EC 4.2.1.3). Catalysed by aconitate hydratase 2 / 2-methylisocitrate dehydratase: BSK21_05995. Then: Isocitrate <=> cis-Aconitate + H2O (R01900, EC 4.2.1.3). Catalysed by aconitate hydratase 2 / 2-methylisocitrate dehydratase: BSK21_05995. Alternatively: Citrate <=> Isocitrate (R01324, EC 4.2.1.3). Catalysed by aconitate hydratase 2 / 2-methylisocitrate dehydratase: BSK21_05995.
Step 3: Isocitrate => 2-Oxoglutarate. Isocitrate + NADP+ <=> Oxalosuccinate + NADPH + H+ (R01899, EC 1.1.1.42). Catalysed by isocitrate dehydrogenase: BSK21_03165, BSK21_06095. Then: Oxalosuccinate <=> 2-Oxoglutarate + CO2 (R00268, EC 1.1.1.42). Catalysed by isocitrate dehydrogenase: BSK21_03165, BSK21_06095. Alternatively: Isocitrate + NADP+ <=> 2-Oxoglutarate + CO2 + NADPH + H+ (R00267, EC 1.1.1.42). Catalysed by isocitrate dehydrogenase: BSK21_03165, BSK21_06095.

[Ornithine biosynthesis, glutamate => ornithine (module M00028, complete in this genome)]
Step 1: L-Glutamate => N-Acetyl-L-glutamate. Acetyl-CoA + L-Glutamate <=> CoA + N-Acetyl-L-glutamate (R00259, EC 2.3.1.1). Catalysed by glutamate N-acetyltransferase / amino-acid N-acetyltransferase: BSK21_13970; N-acetylglutamate synthase: BSK21_12785.
Step 2: N-Acetyl-L-glutamate => N-Acetyl-L-glutamate 5-phosphate. ATP + N-Acetyl-L-glutamate <=> ADP + N-Acetyl-L-glutamate 5-phosphate (R02649, EC 2.7.2.8). Catalysed by acetylglutamate kinase: BSK21_01405.
Step 3: N-Acetyl-L-glutamate 5-phosphate => N-Acetyl-L-glutamate 5-semialdehyde. N-Acetyl-L-glutamate 5-semialdehyde + Orthophosphate + NADP+ <=> N-Acetyl-L-glutamate 5-phosphate + NADPH + H+ (R03443, EC 1.2.1.38). Catalysed by N-acetyl-gamma-glutamyl-phosphate reductase: BSK21_07545.
Step 4: N-Acetyl-L-glutamate 5-semialdehyde => N-Acetylornithine. N-Acetylornithine + 2-Oxoglutarate <=> N-Acetyl-L-glutamate 5-semialdehyde + L-Glutamate (R02283, EC 2.6.1.11). Catalysed by acetylornithine/N-succinyldiaminopimelate aminotransferase: BSK21_11980.
Step 5: N-Acetylornithine => L-Ornithine. N-Acetylornithine + H2O <=> Acetate + L-Ornithine (R00669, EC 3.5.1.16). Catalysed by acetylornithine deacetylase: BSK21_02280, BSK21_05960. Alternatively: N-Acetylornithine + L-Glutamate <=> L-Ornithine + N-Acetyl-L-glutamate (R02282, EC 2.3.1.35). Catalysed by glutamate N-acetyltransferase / amino-acid N-acetyltransferase: BSK21_13970.

[Leucine biosynthesis, 2-oxoisovalerate => 2-oxoisocaproate (module M00432, complete in this genome)]
Step 1: 3-Methyl-2-oxobutanoic acid + Acetyl-CoA => alpha-Isopropylmalate. alpha-Isopropylmalate + CoA <=> Acetyl-CoA + 3-Methyl-2-oxobutanoic acid + H2O (R01213, EC 2.3.3.13). Catalysed by 2-isopropylmalate synthase: BSK21_02305, BSK21_06185.
Step 2: alpha-Isopropylmalate => (2R,3S)-3-Isopropylmalate. alpha-Isopropylmalate <=> 2-Isopropylmaleate + H2O (R03968, EC 4.2.1.33). Catalysed by 3-isopropylmalate/(R)-2-methylmalate dehydratase large subunit: BSK21_12900; 3-isopropylmalate/(R)-2-methylmalate dehydratase small subunit: BSK21_12905. Then: (2R,3S)-3-Isopropylmalate <=> 2-Isopropylmaleate + H2O (R04001, EC 4.2.1.33). Catalysed by 3-isopropylmalate/(R)-2-methylmalate dehydratase large subunit: BSK21_12900; 3-isopropylmalate/(R)-2-methylmalate dehydratase small subunit: BSK21_12905.
Step 3: (2R,3S)-3-Isopropylmalate => 4-Methyl-2-oxopentanoate. (2R,3S)-3-Isopropylmalate + NAD+ <=> (2S)-2-Isopropyl-3-oxosuccinate + NADH + H+ (R04426, EC 1.1.1.85). Catalysed by 3-isopropylmalate dehydrogenase: BSK21_12920. Then: 4-Methyl-2-oxopentanoate + CO2 <=> (2S)-2-Isopropyl-3-oxosuccinate (R01652). Non-enzymatic.

[Isoleucine biosynthesis, pyruvate => 2-oxobutanoate (module M00535, partly present)]
Step 1: Pyruvate => (R)-2-Methylmalate. Reaction R07399. No gene is listed for this step.
Step 2: (R)-2-Methylmalate => 2-Methylmaleate. (R)-2-Methylmalate <=> 2-Methylmaleate + H2O (R03896, EC 4.2.1.35). Catalysed by 3-isopropylmalate/(R)-2-methylmalate dehydratase large subunit: BSK21_12900; 3-isopropylmalate/(R)-2-methylmalate dehydratase small subunit: BSK21_12905.
Step 3: 2-Methylmaleate => D-erythro-3-Methylmalate. 2-Methylmaleate + H2O <=> D-erythro-3-Methylmalate (R03898, EC 4.2.1.35). Catalysed by 3-isopropylmalate/(R)-2-methylmalate dehydratase large subunit: BSK21_12900; 3-isopropylmalate/(R)-2-methylmalate dehydratase small subunit: BSK21_12905.
Step 4: D-erythro-3-Methylmalate => 2-Oxobutanoate. 2-Oxobutanoate + CO2 + NADH + H+ <=> D-erythro-3-Methylmalate + NAD+ (R00994, EC 1.1.1.85). Catalysed by 3-isopropylmalate dehydrogenase: BSK21_12920.

[Further reactions]
* L-Aspartate => 4-Phospho-L-aspartate. ATP + L-Aspartate <=> ADP + 4-Phospho-L-aspartate (R00480, EC 2.7.2.4). Catalysed by aspartate kinase: BSK21_11720.
* 4-Phospho-L-aspartate => L-Aspartate 4-semialdehyde. L-Aspartate 4-semialdehyde + Orthophosphate + NADP+ <=> 4-Phospho-L-aspartate + NADPH + H+ (R02291, EC 1.2.1.11). Catalysed by aspartate-semialdehyde dehydrogenase: BSK21_08645, BSK21_13000.
* Links 2-Oxoglutarate + L-Phenylalanine and L-Glutamate + Phenylpyruvate. L-Phenylalanine + 2-Oxoglutarate <=> Phenylpyruvate + L-Glutamate (R00694, EC 2.6.1.1). Catalysed by aspartate aminotransferase: BSK21_08260; aspartate aminotransferase: BSK21_00210.
* Links 2-Oxoglutarate + L-Tyrosine and L-Glutamate + 3-(4-Hydroxyphenyl)pyruvate. L-Tyrosine + 2-Oxoglutarate <=> 3-(4-Hydroxyphenyl)pyruvate + L-Glutamate (R00734, EC 2.6.1.1). Catalysed by aspartate aminotransferase: BSK21_08260; aspartate aminotransferase: BSK21_00210.
* 2-Oxoglutarate => Succinyl-CoA. 2-Oxoglutarate + CoA + NAD+ <=> Succinyl-CoA + CO2 + NADH + H+ (R08549, EC 1.2.1.105). Catalysed by 2-oxoglutarate dehydrogenase E1 component: BSK21_11470; dihydrolipoyl dehydrogenase: BSK21_05030, BSK21_11485; 2-oxoglutarate dehydrogenase E2 component (dihydrolipoamide succinyltransferase): BSK21_11475.
* 2-Oxoadipate => Glutaryl-CoA. 2-Oxoadipate + CoA + NAD+ <=> Glutaryl-CoA + CO2 + NADH + H+ (R01933, EC 1.2.1.-). Catalysed by dihydrolipoyl dehydrogenase: BSK21_05030, BSK21_11485; 2-oxoglutarate dehydrogenase E2 component (dihydrolipoamide succinyltransferase): BSK21_11475.
* Pyruvate => Acetyl-CoA. Pyruvate + CoA + NAD+ <=> Acetyl-CoA + CO2 + NADH + H+ (R00209, EC 1.2.1.104). Catalysed by pyruvate dehydrogenase E1 component subunit alpha: BSK21_07645; pyruvate dehydrogenase E1 component subunit beta: BSK21_07650; dihydrolipoyl dehydrogenase: BSK21_05030, BSK21_11485; pyruvate dehydrogenase E2 component (dihydrolipoyllysine-residue acetyltransferase): BSK21_07655.
* 3-Methyl-2-oxobutanoic acid => 2-Methylpropanoyl-CoA. 3-Methyl-2-oxobutanoic acid + CoA + NAD+ <=> 2-Methylpropanoyl-CoA + CO2 + NADH + H+ (R01210, EC 1.2.1.25). Catalysed by dihydrolipoyl dehydrogenase: BSK21_05030, BSK21_11485.
* 2-Oxobutanoate <=> (S)-2-Aminobutanoate. (S)-2-Aminobutanoate + 2-Oxoglutarate <=> 2-Oxobutanoate + L-Glutamate (R10991, EC 2.6.1.42). Catalysed by branched-chain amino acid aminotransferase: BSK21_13675, BSK21_14110.
* (S)-3-Methyl-2-oxopentanoic acid => (S)-2-Methylbutanoyl-CoA. (S)-3-Methyl-2-oxopentanoic acid + CoA + NAD+ <=> (S)-2-Methylbutanoyl-CoA + CO2 + NADH + H+ (R03171, EC 1.2.1.25). Catalysed by dihydrolipoyl dehydrogenase: BSK21_05030, BSK21_11485.
* Oxaloacetate <=> L-Aspartate. L-Aspartate + 2-Oxoglutarate <=> Oxaloacetate + L-Glutamate (R00355, EC 2.6.1.1). Catalysed by aspartate aminotransferase: BSK21_08260; aspartate aminotransferase: BSK21_00210.
* alpha-Isopropylmalate => (2R,3S)-3-Isopropylmalate. (2R,3S)-3-Isopropylmalate <=> alpha-Isopropylmalate (R10170, EC 4.2.1.33). Catalysed by 3-isopropylmalate/(R)-2-methylmalate dehydratase large subunit: BSK21_12900; 3-isopropylmalate/(R)-2-methylmalate dehydratase small subunit: BSK21_12905.
* (2R,3S)-3-Isopropylmalate => 4-Methyl-2-oxopentanoate. (2R,3S)-3-Isopropylmalate + NAD+ <=> 4-Methyl-2-oxopentanoate + CO2 + NADH + H+ (R10052, EC 1.1.1.85). Catalysed by 3-isopropylmalate dehydrogenase: BSK21_12920.
* 4-Methyl-2-oxopentanoate <=> L-Leucine. L-Leucine + 2-Oxoglutarate <=> 4-Methyl-2-oxopentanoate + L-Glutamate (R01090, EC 2.6.1.42). Catalysed by branched-chain amino acid aminotransferase: BSK21_13675, BSK21_14110.
* 4-Methyl-2-oxopentanoate => 3-Methylbutanoyl-CoA. 4-Methyl-2-oxopentanoate + CoA + NAD+ <=> 3-Methylbutanoyl-CoA + CO2 + NADH + H+ (R01651, EC 1.2.1.25). Catalysed by dihydrolipoyl dehydrogenase: BSK21_05030, BSK21_11485.
* L-Alanine <=> Pyruvate. L-Alanine + Glyoxylate <=> Pyruvate + Glycine (R00369, EC 2.6.1.44). Catalysed by alanine-glyoxylate transaminase / serine-glyoxylate transaminase / serine-pyruvate transaminase: BSK21_03235.
* 2-(2'-Methylthio)ethylmalic acid <=> 3-(2'-Methylthio)ethylmalic acid (R08620, EC 4.2.1.170). Catalysed by 3-isopropylmalate/(R)-2-methylmalate dehydratase large subunit: BSK21_12900.
* Links 2-Oxo-5-methylthiopentanoic acid and Homomethionine. 2-Oxo-5-methylthiopentanoic acid + L-Amino acid <=> Homomethionine + 2-Oxo acid (R08622, EC 2.6.1.-). Catalysed by branched-chain amino acid aminotransferase: BSK21_13675, BSK21_14110.
* 2-(3'-Methylthio)propylmalic acid <=> 3-(3'-Methylthio)propylmalic acid (R08624, EC 4.2.1.170). Catalysed by 3-isopropylmalate/(R)-2-methylmalate dehydratase large subunit: BSK21_12900.
* Links 2-Oxo-6-methylthiohexanoic acid and Dihomomethionine. 2-Oxo-6-methylthiohexanoic acid + L-Amino acid <=> Dihomomethionine + 2-Oxo acid (R08626, EC 2.6.1.-). Catalysed by branched-chain amino acid aminotransferase: BSK21_13675, BSK21_14110.
* 2-(4'-Methylthio)butylmalic acid <=> 3-(4'-Methylthio)butylmalic acid (R08628, EC 4.2.1.170). Catalysed by 3-isopropylmalate/(R)-2-methylmalate dehydratase large subunit: BSK21_12900.
* 2-(5'-Methylthio)pentylmalic acid <=> 3-(5'-Methylthio)pentylmalic acid (R08634, EC 4.2.1.170). Catalysed by 3-isopropylmalate/(R)-2-methylmalate dehydratase large subunit: BSK21_12900.
* 2-(6'-Methylthio)hexylmalic acid <=> 3-(6'-Methylthio)hexylmalic acid (R08641, EC 4.2.1.170). Catalysed by 3-isopropylmalate/(R)-2-methylmalate dehydratase large subunit: BSK21_12900.
* 2-(7'-Methylthio)heptylmalic acid <=> 3-(7'-Methylthio)heptylmalic acid (R08645, EC 4.2.1.170). Catalysed by 3-isopropylmalate/(R)-2-methylmalate dehydratase large subunit: BSK21_12900.

[Modules complete in this genome]
* Valine/isoleucine biosynthesis, pyruvate => valine / 2-oxobutanoate => isoleucine (M00019)
* Ornithine biosynthesis, glutamate => ornithine (M00028)
* Citrate cycle, first carbon oxidation, oxaloacetate => 2-oxoglutarate (M00010)
* Citrate cycle, second carbon oxidation, 2-oxoglutarate => oxaloacetate (M00011)
* Leucine biosynthesis, 2-oxoisovalerate => 2-oxoisocaproate (M00432)
* Pyruvate oxidation, pyruvate => acetyl-CoA (M00307)
